Glycine, serine, alanine, and threonine metabolism in Shewanella baltica
Subsystem of Shewanella_baltica_A7_bc53_testmultiplegenomes (TheMEMOLab/SalmonMicrobialGenomeAtlas_SMGA), a genome-scale metabolic model of Shewanella baltica. It holds 23 reactions and 29 genes.

- ammonioacetone + Water + O2 → Hydrogen peroxide + methylglyoxal + Ammonium in the cytosol. Aminoacetone:Oxygen Oxidoreductase (Deaminating) (Flavin-Containing) (EC 1.4.3.21, 1.4.3.4, 1.4.3.6), encoded by Shewanella_baltica_A7_bc53__testmultiplegenomes.RAST.CDS.3413.
- L-aspartate + ATP → 4-Phospho-L-aspartate + ADP in the cytosol. aspartate kinase, irreversible, encoded by Shewanella_baltica_A7_bc53__testmultiplegenomes.RAST.CDS.1332 or Shewanella_baltica_A7_bc53__testmultiplegenomes.RAST.CDS.696 or Shewanella_baltica_A7_bc53__testmultiplegenomes.RAST.CDS.4247 or Shewanella_baltica_A7_bc53__testmultiplegenomes.RAST.CDS.1338 or Shewanella_baltica_A7_bc53__testmultiplegenomes.RAST.CDS.697.
- L-Aspartate 4-semialdehyde + Nicotinamide adenine dinucleotide phosphate + hydrogenphosphate ⇌ 4-Phospho-L-aspartate + proton + Nicotinamide adenine dinucleotide phosphate - reduced in the cytosol. aspartate-semialdehyde dehydrogenase (EC 1.2.1.11), encoded by Shewanella_baltica_A7_bc53__testmultiplegenomes.RAST.CDS.1782.
- Choline + Nicotinamide adenine dinucleotide → betaine aldehyde + proton + Nicotinamide adenine dinucleotide - reduced in the cytosol. choline dehydrogenase (EC 1.1.1, 1.1.1.1), encoded by Shewanella_baltica_A7_bc53__testmultiplegenomes.RAST.CDS.1436 or (Shewanella_baltica_A7_bc53__testmultiplegenomes.RAST.CDS.2774 or Shewanella_baltica_A7_bc53__testmultiplegenomes.RAST.CDS.2254 or Shewanella_baltica_A7_bc53__testmultiplegenomes.RAST.CDS.1433).
- betaine aldehyde + Water + Nicotinamide adenine dinucleotide → glycine betaine + 2 proton + Nicotinamide adenine dinucleotide - reduced in the cytosol. betaine-aldehyde dehydrogenase (EC 1.2.1.8), encoded by Shewanella_baltica_A7_bc53__testmultiplegenomes.RAST.CDS.1435.
- betaine aldehyde + Water + Nicotinamide adenine dinucleotide phosphate → glycine betaine + 2 proton + Nicotinamide adenine dinucleotide phosphate - reduced in the cytosol. betaine-aldehyde dehydrogenase (EC 1.2.1.8), encoded by Shewanella_baltica_A7_bc53__testmultiplegenomes.RAST.CDS.1435.
- L-homoserine + Nicotinamide adenine dinucleotide ⇌ L-Aspartate 4-semialdehyde + proton + Nicotinamide adenine dinucleotide - reduced in the cytosol. homoserine dehydrogenase (NADH), encoded by Shewanella_baltica_A7_bc53__testmultiplegenomes.RAST.CDS.1338 or Shewanella_baltica_A7_bc53__testmultiplegenomes.RAST.CDS.4247.
- L-homoserine + Nicotinamide adenine dinucleotide phosphate ⇌ L-Aspartate 4-semialdehyde + proton + Nicotinamide adenine dinucleotide phosphate - reduced in the cytosol. homoserine dehydrogenase (NADPH) (EC 1.1.1.3), encoded by Shewanella_baltica_A7_bc53__testmultiplegenomes.RAST.CDS.1338 or Shewanella_baltica_A7_bc53__testmultiplegenomes.RAST.CDS.4247.
- ATP + L-homoserine → ADP + proton + O-phosphonato-L-homoserine(2-) in the cytosol. homoserine kinase (EC 2.7.1.39), encoded by Shewanella_baltica_A7_bc53__testmultiplegenomes.RAST.CDS.1339.
- Water + O-phosphonato-L-homoserine(2-) → hydrogenphosphate + L-threonine in the cytosol. Threonine Synthase (EC 4.2.3.1), encoded by Shewanella_baltica_A7_bc53__testmultiplegenomes.RAST.CDS.1340.
- L-threonine → Acetaldehyde + Glycine in the cytosol. Threonine aldolase, encoded by Shewanella_baltica_A7_bc53__testmultiplegenomes.RAST.CDS.3372.
- Glycine + proton + Lipoylprotein → S-Aminomethyldihydrolipoylprotein + Carbon dioxide in the cytosol. glycine-cleavage complex (EC 1.4.4.2), encoded by Shewanella_baltica_A7_bc53__testmultiplegenomes.RAST.CDS.742.
- S-Aminomethyldihydrolipoylprotein + 5,6,7,8-Tetrahydrofolate → Dihydrolipolprotein + 5,10-Methylenetetrahydrofolate + Ammonium in the cytosol. glycine cleavage complex (EC 2.1.2.10), encoded by Shewanella_baltica_A7_bc53__testmultiplegenomes.RAST.CDS.740 and Shewanella_baltica_A7_bc53__testmultiplegenomes.RAST.CDS.741.
- Dihydrolipolprotein + Nicotinamide adenine dinucleotide → proton + Lipoylprotein + Nicotinamide adenine dinucleotide - reduced in the cytosol. glycine-cleavage complex (EC 1.8.1.4), encoded by Shewanella_baltica_A7_bc53__testmultiplegenomes.RAST.CDS.4397.
- Acetyl-CoA + Glycine ⇌ L-2-amino-3-oxobutanoic acid + Coenzyme A in the cytosol. glycine C-acetyltransferase (EC 2.3.1.29, 2.3.1.37), encoded by Shewanella_baltica_A7_bc53__testmultiplegenomes.RAST.CDS.4857.
- Nicotinamide adenine dinucleotide + L-threonine → L-2-amino-3-oxobutanoic acid + proton + Nicotinamide adenine dinucleotide - reduced in the cytosol. L-threonine dehydrogenase (EC 1.1.1.103), encoded by Shewanella_baltica_A7_bc53__testmultiplegenomes.RAST.CDS.4858.
- L-threonine → 2-Oxobutanoate + Ammonium in the cytosol. L-Threonine Deaminase (EC 4.3.1.19), encoded by Shewanella_baltica_A7_bc53__testmultiplegenomes.RAST.CDS.4476.
- 3-Phospho-D-glycerate + Nicotinamide adenine dinucleotide ⇌ 3-phosphonatooxypyruvate(3-) + proton + Nicotinamide adenine dinucleotide - reduced in the cytosol. 3-Phospho-D-glycerateNAD+ 2-oxidoreductase, encoded by Shewanella_baltica_A7_bc53__testmultiplegenomes.RAST.CDS.621 or Shewanella_baltica_A7_bc53__testmultiplegenomes.RAST.CDS.3980 or Shewanella_baltica_A7_bc53__testmultiplegenomes.RAST.CDS.3732.
- 3-phosphonatooxypyruvate(3-) + L-glutamate → 2-Oxoglutarate + O-Phospho-L-serine in the cytosol. Phosphoserine Transaminase (EC 2.6.1.52), encoded by Shewanella_baltica_A7_bc53__testmultiplegenomes.RAST.CDS.2337.
- Water + O-Phospho-L-serine → hydrogenphosphate + L-serine in the cytosol. Phosphoserine Phosphatase (L-Serine) (EC 3.1.3.3), encoded by Shewanella_baltica_A7_bc53__testmultiplegenomes.RAST.CDS.1218.
- L-serine + 5,6,7,8-Tetrahydrofolate → Glycine + Water + 5,10-Methylenetetrahydrofolate in the cytosol. glycine hydroxymethyltransferase, encoded by Shewanella_baltica_A7_bc53__testmultiplegenomes.RAST.CDS.1289.
- Pyruvate + L-serine ⇌ L-alanine + 3-hydroxypyruvate in the cytosol. serine-pyruvate aminotransferase (EC 2.6.1.51), encoded by Shewanella_baltica_A7_bc53__testmultiplegenomes.RAST.CDS.4475.
- L-Allo-threonine → Acetaldehyde + Glycine in the cytosol. L-allo-Threonine Aldolase, encoded by Shewanella_baltica_A7_bc53__testmultiplegenomes.RAST.CDS.3372.